Aminoacyl-tRNA biosynthesis - Streptomyces sp. PAMC 26508
KEGG pathway strp00970
Organism: Streptomyces sp. PAMC 26508 (Prokaryotes > Bacteria > Actinomycetota > Streptomyces)
The steps and any description are KEGG's general ones. This genome's genes are matched to them by orthology.
Class: Genetic Information Processing > Translation

Reactions:
L-Asparaginyl-tRNA(Asn) => L-Aspartyl-tRNA(Asn). L-Asparaginyl-tRNA(Asn) + L-Glutamate + Orthophosphate + ADP <=> L-Aspartyl-tRNA(Asn) + L-Glutamine + ATP + H2O (R04212, EC 6.3.5.6). Catalysed by aspartyl-tRNA(Asn)/glutamyl-tRNA(Gln) amidotransferase subunit A: F750_0241; aspartyl-tRNA(Asn)/glutamyl-tRNA(Gln) amidotransferase subunit B: F750_4994; aspartyl-tRNA(Asn)/glutamyl-tRNA(Gln) amidotransferase subunit C: F750_4991.
Glutaminyl-tRNA => L-Glutamyl-tRNA(Gln). Glutaminyl-tRNA + L-Glutamate + Orthophosphate + ADP <=> L-Glutamyl-tRNA(Gln) + L-Glutamine + ATP + H2O (R03905, EC 6.3.5.7). Catalysed by aspartyl-tRNA(Asn)/glutamyl-tRNA(Gln) amidotransferase subunit A: F750_0241; aspartyl-tRNA(Asn)/glutamyl-tRNA(Gln) amidotransferase subunit B: F750_4994; aspartyl-tRNA(Asn)/glutamyl-tRNA(Gln) amidotransferase subunit C: F750_4991.
L-Glutamate => L-Glutamyl-tRNA(Glu). tRNA(Glu) + L-Glutamate + ATP <=> L-Glutamyl-tRNA(Glu) + Diphosphate + AMP (R05578, EC 6.1.1.17). Catalysed by glutamyl-tRNA synthetase: F750_5088.

Other genes on the map:
trnA (F750_2396): tRNA-Ala [K14218]
trnA (F750_2398): tRNA-Ala [K14218]
trnA (F750_3027): tRNA-Ala [K14218]
trnA (F750_3557): tRNA-Ala [K14218]
trnR (F750_2514): tRNA-Arg [K14219]
trnR (F750_3058): tRNA-Arg [K14219]
trnR (F750_3694): tRNA-Arg [K14219]
trnR (F750_4848): tRNA-Arg [K14219]
trnN (F750_2311): tRNA-Asn [K14220]
trnN (F750_2312): tRNA-Asn [K14220]
trnD (F750_3777): tRNA-Asp [K14221]
trnD (F750_3782): tRNA-Asp [K14221]
trnD (F750_5808): tRNA-Asp [K14221]
trnC (F750_1337): tRNA-Cys [K14222]
trnC (F750_2766): tRNA-Cys [K14222]
trnQ (F750_2964): tRNA-Gln [K14223]
trnQ (F750_5090): tRNA-Gln [K14223]
trnQ (F750_5093): tRNA-Gln [K14223]
trnE (F750_3783): tRNA-Glu [K14224]
trnE (F750_5091): tRNA-Glu [K14224]
trnE (F750_5092): tRNA-Glu [K14224]
trnE (F750_5094): tRNA-Glu [K14224]
trnG (F750_1335): tRNA-Gly [K14225]
trnG (F750_2450): tRNA-Gly [K14225]
trnG (F750_3416): tRNA-Gly [K14225]
trnG (F750_3757): tRNA-Gly [K14225]
trnG (F750_3759): tRNA-Gly [K14225]
trnH (F750_2617): tRNA-His [K14226]
trnI (F750_3563): tRNA-Ile [K14227]
trnL (F750_1480): tRNA-Leu [K14228]
trnL (F750_1858): tRNA-Leu [K14228]
trnL (F750_2727): tRNA-Leu [K14228]
trnL (F750_2917): tRNA-Leu [K14228]
trnL (F750_3541): tRNA-Leu [K14228]
trnL (F750_6024): tRNA-Leu [K14228]
trnK (F750_2641): tRNA-Lys [K14229]
trnK (F750_2653): tRNA-Lys [K14229]
trnK (F750_2657): tRNA-Lys [K14229]
trnK (F750_3791): tRNA-Lys [K14229]
trnM (F750_2310): tRNA-Met [K14230]
trnM (F750_3829): tRNA-Met [K14230]
trnM (F750_4238): tRNA-Met [K14230]
trnM (F750_4734): tRNA-Met [K14230]
trnM (F750_4736): tRNA-Met [K14230]
trnF (F750_3781): tRNA-Phe [K14231]
trnP (F750_2449): tRNA-Pro [K14232]
trnP (F750_3340): tRNA-Pro [K14232]
trnP (F750_6284): tRNA-Pro [K14232]
trnP (F750_6314): tRNA-Pro [K14232]
trnS (F750_3643): tRNA-Ser [K14233]
trnS (F750_3662): tRNA-Ser [K14233]
trnS (F750_3693): tRNA-Ser [K14233]
trnS (F750_3720): tRNA-Ser [K14233]
trnS (F750_3749): tRNA-Ser [K14233]
trnT (F750_3297): tRNA-Thr [K14234]
trnT (F750_3975): tRNA-Thr [K14234]
trnT (F750_4237): tRNA-Thr [K14234]
trnT (F750_5257): tRNA-Thr [K14234]
trnW (F750_4245): tRNA-Trp [K14235]
trnW (F750_6813): tRNA-Trp [K14235]
trnY (F750_4230): tRNA-Tyr [K14236]
trnV (F750_1316): tRNA-Val [K14237]
trnV (F750_1323): tRNA-Val [K14237]
trnV (F750_1338): tRNA-Val [K14237]
trnV (F750_1339): tRNA-Val [K14237]
trnV (F750_1340): tRNA-Val [K14237]
trnV (F750_2223): tRNA-Val [K14237]
F750_4992: aspartyl-tRNA(Asn) amidotransferase subunit
